Pathway: Biosynthesis of secondary metabolites - Wolbachia endosymbiont of Drosophila simulans wNo
KEGG pathway wed01110
Organism: Wolbachia endosymbiont of Drosophila simulans wNo (Prokaryotes > Bacteria > Alphaproteobacteria > Wolbachia)
Derived from the reference map by orthology, which does not show that the pathway is active here.
Class: Pathway map

Riboflavin biosynthesis, plants and bacteria, GTP => riboflavin/FMN/FAD (module M00125, partly present):
Step 1: GTP <=> 2,5-Diamino-6-(5-phospho-D-ribosylamino)pyrimidin-4(3H)-one. GTP + 4 H2O <=> Formate + 2,5-Diamino-6-(5-phospho-D-ribosylamino)pyrimidin-4(3H)-one + 2 Orthophosphate (R00425, EC 3.5.4.25). Catalysed by GTP cyclohydrolase II: ribA (wNo_10710).
Step 2: 2,5-Diamino-6-(5-phospho-D-ribosylamino)pyrimidin-4(3H)-one <=> 5-Amino-6-(5'-phosphoribosylamino)uracil. 2,5-Diamino-6-(5-phospho-D-ribosylamino)pyrimidin-4(3H)-one + H2O <=> 5-Amino-6-(5'-phosphoribosylamino)uracil + Ammonia (R03459, EC 3.5.4.26). Catalysed by diaminohydroxyphosphoribosylaminopyrimidine deaminase / 5-amino-6-(5-phosphoribosylamino)uracil reductase: ribD (wNo_04850).
Step 3: 5-Amino-6-(5'-phosphoribosylamino)uracil <=> 5-Amino-6-(5'-phospho-D-ribitylamino)uracil. 5-Amino-6-(5'-phospho-D-ribitylamino)uracil + NADP+ <=> 5-Amino-6-(5'-phosphoribosylamino)uracil + NADPH + H+ (R03458, EC 1.1.1.193). Catalysed by diaminohydroxyphosphoribosylaminopyrimidine deaminase / 5-amino-6-(5-phosphoribosylamino)uracil reductase: ribD.
Step 4: 5-Amino-6-(5'-phospho-D-ribitylamino)uracil <=> 5-Amino-6-(1-D-ribitylamino)uracil. Reaction R07280. No gene is listed for this step.
Step 5: New starting compound: D-Ribulose 5-phosphate <=> L-3,4-Dihydroxybutan-2-one 4-phosphate. D-Ribulose 5-phosphate <=> L-3,4-Dihydroxybutan-2-one 4-phosphate + Formate (R07281, EC 4.1.99.12). Catalysed by 3,4-dihydroxy 2-butanone 4-phosphate synthase: wNo_08510.
Step 6: 5-Amino-6-(1-D-ribitylamino)uracil + L-3,4-Dihydroxybutan-2-one 4-phosphate <=> 6,7-Dimethyl-8-(D-ribityl)lumazine. 5-Amino-6-(1-D-ribitylamino)uracil + L-3,4-Dihydroxybutan-2-one 4-phosphate <=> 6,7-Dimethyl-8-(D-ribityl)lumazine + 2 H2O + Orthophosphate (R04457, EC 2.5.1.78). Catalysed by 6,7-dimethyl-8-ribityllumazine synthase: ribH (wNo_00050).
Step 7: 6,7-Dimethyl-8-(D-ribityl)lumazine <=> Riboflavin. 2 6,7-Dimethyl-8-(D-ribityl)lumazine <=> Riboflavin + 5-Amino-6-(1-D-ribitylamino)uracil (R00066, EC 2.5.1.9). Catalysed by riboflavin synthase: ribE (wNo_07940).
Step 8: Riboflavin <=> FMN. ATP + Riboflavin <=> ADP + FMN (R00549, EC 2.7.1.26). Catalysed by riboflavin kinase / FMN adenylyltransferase: ribF (wNo_01650).
Step 9: FMN <=> FAD. ATP + FMN <=> Diphosphate + FAD (R00161, EC 2.7.7.2). Catalysed by riboflavin kinase / FMN adenylyltransferase: ribF.

Ubiquinone biosynthesis, prokaryotes, chorismate (+ polyprenyl-PP) => ubiquinol (module M00117, partly present):
Step 1: Chorismate <=> 4-Hydroxybenzoate. Reaction R01302. No gene is listed for this step.
Step 2: 4-Hydroxybenzoate + all-trans-Polyprenyl diphosphate <=> 4-Hydroxy-3-polyprenylbenzoate. all-trans-Polyprenyl diphosphate + 4-Hydroxybenzoate <=> 4-Hydroxy-3-polyprenylbenzoate + Diphosphate (R05000, EC 2.5.1.39). Catalysed by 4-hydroxybenzoate polyprenyltransferase: ubiA (wNo_11330).
Step 3: 4-Hydroxy-3-polyprenylbenzoate <=> 2-Polyprenylphenol. 2-Polyprenylphenol + CO2 <=> 4-Hydroxy-3-polyprenylbenzoate (R04985, EC 4.1.1.98). Catalysed by 4-hydroxy-3-polyprenylbenzoate decarboxylase: wNo_01780; flavin prenyltransferase: ubiX (wNo_04050).
Step 4: 2-Polyprenylphenol <=> 2-Polyprenyl-6-hydroxyphenol. Reaction R08768. No gene is listed for this step.
Step 5: 2-Polyprenyl-6-hydroxyphenol <=> 2-Polyprenyl-6-methoxyphenol. 2-Polyprenyl-6-hydroxyphenol + S-Adenosyl-L-methionine <=> 2-Polyprenyl-6-methoxyphenol + S-Adenosyl-L-homocysteine (R08769, EC 2.1.1.222). Catalysed by 2-polyprenyl-6-hydroxyphenyl methylase / 3-demethylubiquinone-9 3-methyltransferase: wNo_09740.
Step 6: 2-Polyprenyl-6-methoxyphenol <=> 2-Methoxy-6-all-trans-polyprenyl-1,4-benzoquinol. 2-Polyprenyl-6-methoxyphenol + Oxygen <=> 2-Methoxy-6-all-trans-polyprenyl-1,4-benzoquinol + H2O (R12658, EC 1.14.13.-). Catalysed by 2-octaprenyl-6-methoxyphenol hydroxylase: ubiH (wNo_00640).
Step 7: 2-Methoxy-6-all-trans-polyprenyl-1,4-benzoquinol <=> 5-Methoxy-2-methyl-3-(all-trans-polyprenyl)benzene-1,4-diol. S-Adenosyl-L-methionine + 2-Methoxy-6-all-trans-polyprenyl-1,4-benzoquinol <=> S-Adenosyl-L-homocysteine + 5-Methoxy-2-methyl-3-(all-trans-polyprenyl)benzene-1,4-diol (R09737, EC 2.1.1.201). Catalysed by demethylmenaquinone methyltransferase / 2-methoxy-6-polyprenyl-1,4-benzoquinol methylase: ubiE (wNo_08740).
Step 8: 5-Methoxy-2-methyl-3-(all-trans-polyprenyl)benzene-1,4-diol <=> 3-Demethylubiquinol. 5-Methoxy-2-methyl-3-(all-trans-polyprenyl)benzene-1,4-diol + Reduced acceptor + Oxygen <=> 3-Demethylubiquinol + Acceptor + H2O (R12067, EC 1.14.99.60). Catalysed by 3-demethoxyubiquinol 3-hydroxylase: wNo_06050.
Step 9: 3-Demethylubiquinol <=> Ubiquinol. S-Adenosyl-L-methionine + 3-Demethylubiquinol <=> S-Adenosyl-L-homocysteine + Ubiquinol (R12657, EC 2.1.1.64). Catalysed by 2-polyprenyl-6-hydroxyphenyl methylase / 3-demethylubiquinone-9 3-methyltransferase: wNo_09740.

Heme biosynthesis, plants and bacteria, glutamate => heme (module M00121, partly present):
Step 1: L-Glutamate <=> L-Glutamyl-tRNA(Glu). tRNA(Glu) + L-Glutamate + ATP <=> L-Glutamyl-tRNA(Glu) + Diphosphate + AMP (R05578, EC 6.1.1.17). Catalysed by glutamyl-tRNA synthetase: gltX1 (wNo_03120), gltX2 (wNo_09870).
Step 2: L-Glutamyl-tRNA(Glu) <=> (S)-4-Amino-5-oxopentanoate. Reaction R04109. No gene is listed for this step.
Step 3: (S)-4-Amino-5-oxopentanoate <=> 5-Aminolevulinate. Reaction R02272. No gene is listed for this step.
Step 4: 5-Aminolevulinate <=> Porphobilinogen. 2 5-Aminolevulinate <=> Porphobilinogen + 2 H2O (R00036, EC 4.2.1.24). Catalysed by porphobilinogen synthase: hemB (wNo_06540).
Step 5: Porphobilinogen <=> Hydroxymethylbilane. 4 Porphobilinogen + H2O <=> Hydroxymethylbilane + 4 Ammonia (R00084, EC 2.5.1.61). Catalysed by hydroxymethylbilane synthase: hemC (wNo_01450).
Step 6: Hydroxymethylbilane <=> Uroporphyrinogen III. Hydroxymethylbilane <=> Uroporphyrinogen III + H2O (R03165, EC 4.2.1.75). Catalysed by uroporphyrinogen-III synthase: wNo_07890.
Step 7: Uroporphyrinogen III <=> Coproporphyrinogen III. Uroporphyrinogen III <=> Coproporphyrinogen III + 4 CO2 (R03197, EC 4.1.1.37). Catalysed by uroporphyrinogen decarboxylase: hemE (wNo_04990).
Step 8: Coproporphyrinogen III <=> Protoporphyrinogen IX. Coproporphyrinogen III + Oxygen <=> Protoporphyrinogen IX + 2 CO2 + 2 H2O (R03220, EC 1.3.3.3). Catalysed by coproporphyrinogen III oxidase: wNo_05620.
Step 9: Protoporphyrinogen IX => Protoporphyrin. Protoporphyrinogen IX + 3 Acceptor <=> Protoporphyrin + 3 Reduced acceptor (R12605, EC 1.3.99.-). Catalysed by protoporphyrinogen IX oxidase: wNo_00370.
Step 10: Protoporphyrin <=> Heme. Protoporphyrin + Fe2+ <=> Heme + 2 H+ (R00310, EC 4.98.1.1). Catalysed by protoporphyrin/coproporphyrin ferrochelatase: hemH (wNo_04120).

C5 isoprenoid biosynthesis, non-mevalonate pathway (module M00096, partly present):
Step 1: D-Glyceraldehyde 3-phosphate + Pyruvate <=> 1-Deoxy-D-xylulose 5-phosphate. Reaction R05636. No gene is listed for this step.
Step 2: 1-Deoxy-D-xylulose 5-phosphate <=> 2-C-Methyl-D-erythritol 4-phosphate. 2-C-Methyl-D-erythritol 4-phosphate + NADP+ <=> 1-Deoxy-D-xylulose 5-phosphate + NADPH + H+ (R05688, EC 1.1.1.267). Catalysed by 1-deoxy-D-xylulose-5-phosphate reductoisomerase: dxr (wNo_00180).
Step 3: 2-C-Methyl-D-erythritol 4-phosphate <=> 4-(Cytidine 5'-diphospho)-2-C-methyl-D-erythritol. 2-C-Methyl-D-erythritol 4-phosphate + CTP <=> 4-(Cytidine 5'-diphospho)-2-C-methyl-D-erythritol + Diphosphate (R05633, EC 2.7.7.60). Catalysed by 2-C-methyl-D-erythritol 4-phosphate cytidylyltransferase / 2-C-methyl-D-erythritol 2,4-cyclodiphosphate synthase: wNo_05580.
Step 4: 4-(Cytidine 5'-diphospho)-2-C-methyl-D-erythritol <=> 2-Phospho-4-(cytidine 5'-diphospho)-2-C-methyl-D-erythritol. 4-(Cytidine 5'-diphospho)-2-C-methyl-D-erythritol + ATP <=> 2-Phospho-4-(cytidine 5'-diphospho)-2-C-methyl-D-erythritol + ADP (R05634, EC 2.7.1.148). Catalysed by 4-diphosphocytidyl-2-C-methyl-D-erythritol kinase: ispE (wNo_09820).
Step 5: 2-Phospho-4-(cytidine 5'-diphospho)-2-C-methyl-D-erythritol <=> 2-C-Methyl-D-erythritol 2,4-cyclodiphosphate. 2-Phospho-4-(cytidine 5'-diphospho)-2-C-methyl-D-erythritol <=> 2-C-Methyl-D-erythritol 2,4-cyclodiphosphate + CMP (R05637, EC 4.6.1.12). Catalysed by 2-C-methyl-D-erythritol 4-phosphate cytidylyltransferase / 2-C-methyl-D-erythritol 2,4-cyclodiphosphate synthase: wNo_05580.
Step 6: 2-C-Methyl-D-erythritol 2,4-cyclodiphosphate <=> 1-Hydroxy-2-methyl-2-butenyl 4-diphosphate. 2-C-Methyl-D-erythritol 2,4-cyclodiphosphate + 2 Reduced ferredoxin <=> 1-Hydroxy-2-methyl-2-butenyl 4-diphosphate + H2O + 2 Oxidized ferredoxin (R08689, EC 1.17.7.1). Catalysed by (E)-4-hydroxy-3-methylbut-2-enyl-diphosphate synthase: ispG (wNo_09640). Alternatively: 1-Hydroxy-2-methyl-2-butenyl 4-diphosphate + H2O + Oxidized flavodoxin <=> 2-C-Methyl-D-erythritol 2,4-cyclodiphosphate + Reduced flavodoxin (R10859, EC 1.17.7.3). Catalysed by (E)-4-hydroxy-3-methylbut-2-enyl-diphosphate synthase: ispG.
Step 7: 1-Hydroxy-2-methyl-2-butenyl 4-diphosphate <=> Isopentenyl diphosphate. 1-Hydroxy-2-methyl-2-butenyl 4-diphosphate + 2 Reduced ferredoxin + 2 H+ <=> Isopentenyl diphosphate + 2 Oxidized ferredoxin + H2O (R05884, EC 1.17.7.4). Catalysed by 4-hydroxy-3-methylbut-2-en-1-yl diphosphate reductase: ispH (wNo_04690).
Step 8: Isopentenyl diphosphate <=> Dimethylallyl diphosphate. Reaction R01123. No gene is listed for this step.

Lysine biosynthesis, DAP aminotransferase pathway, aspartate => lysine (module M00527, partly present):
Step 1: L-Aspartate <=> 4-Phospho-L-aspartate. ATP + L-Aspartate <=> ADP + 4-Phospho-L-aspartate (R00480, EC 2.7.2.4). Catalysed by aspartate kinase: lysC (wNo_05200).
Step 2: 4-Phospho-L-aspartate <=> L-Aspartate 4-semialdehyde. L-Aspartate 4-semialdehyde + Orthophosphate + NADP+ <=> 4-Phospho-L-aspartate + NADPH + H+ (R02291, EC 1.2.1.11). Catalysed by aspartate-semialdehyde dehydrogenase: asd (wNo_03830).
Step 3: L-Aspartate 4-semialdehyde <=> (2S,4S)-4-Hydroxy-2,3,4,5-tetrahydrodipicolinate. L-Aspartate 4-semialdehyde + Pyruvate <=> (2S,4S)-4-Hydroxy-2,3,4,5-tetrahydrodipicolinate + H2O (R10147, EC 4.3.3.7). Catalysed by 4-hydroxy-tetrahydrodipicolinate synthase: dapA (wNo_04740).
Step 4: (2S,4S)-4-Hydroxy-2,3,4,5-tetrahydrodipicolinate <=> 2,3,4,5-Tetrahydrodipicolinate. 2,3,4,5-Tetrahydrodipicolinate + NAD+ + H2O <=> (2S,4S)-4-Hydroxy-2,3,4,5-tetrahydrodipicolinate + NADH + H+ (R04198, EC 1.17.1.8). Catalysed by 4-hydroxy-tetrahydrodipicolinate reductase: dapB (wNo_00210). Alternatively: 2,3,4,5-Tetrahydrodipicolinate + NADP+ + H2O <=> (2S,4S)-4-Hydroxy-2,3,4,5-tetrahydrodipicolinate + NADPH + H+ (R04199, EC 1.17.1.8). Catalysed by 4-hydroxy-tetrahydrodipicolinate reductase: dapB.
Step 5: 2,3,4,5-Tetrahydrodipicolinate <=> LL-2,6-Diaminoheptanedioate. Reaction R07613. No gene is listed for this step.
Step 6: LL-2,6-Diaminoheptanedioate <=> meso-2,6-Diaminoheptanedioate (R02735, EC 5.1.1.7). Catalysed by diaminopimelate epimerase: dapF (wNo_05680).
Step 7: meso-2,6-Diaminoheptanedioate <=> L-Lysine. Reaction R00451. No gene is listed for this step.

Glyoxylate cycle (module M00012, partly present):
Step 1: Acetyl-CoA + Oxaloacetate <=> Citrate. Citrate + CoA <=> Acetyl-CoA + H2O + Oxaloacetate (R00351, EC 2.3.3.1). Catalysed by citrate synthase: wNo_06790.
Step 2: Citrate <=> cis-Aconitate. Citrate <=> cis-Aconitate + H2O (R01325, EC 4.2.1.3). Catalysed by aconitate hydratase: acnA (wNo_06470).
Step 3: cis-Aconitate <=> Isocitrate. Isocitrate <=> cis-Aconitate + H2O (R01900, EC 4.2.1.3). Catalysed by aconitate hydratase: acnA.
Step 4: Isocitrate <=> Glyoxylate. Reaction R00479. No gene is listed for this step.
Step 5: Acetyl-CoA + Glyoxylate => (S)-Malate. Reaction R00472 or R00473 then R10612. No gene is listed for this step.
Step 6: (S)-Malate <=> Oxaloacetate. (S)-Malate + NAD+ <=> Oxaloacetate + NADH + H+ (R00342, EC 1.1.1.37). Catalysed by malate dehydrogenase: mdh (wNo_07420).

C10-C20 isoprenoid biosynthesis, bacteria (module M00364, partly present):
Step 1: Dimethylallyl diphosphate + Isopentenyl diphosphate <=> Geranyl diphosphate. Dimethylallyl diphosphate + Isopentenyl diphosphate <=> Diphosphate + Geranyl diphosphate (R01658, EC 2.5.1.1). Catalysed by farnesyl diphosphate synthase: ispA (wNo_04180).
Step 2: Geranyl diphosphate + Isopentenyl diphosphate <=> trans,trans-Farnesyl diphosphate. Geranyl diphosphate + Isopentenyl diphosphate <=> Diphosphate + trans,trans-Farnesyl diphosphate (R02003, EC 2.5.1.10). Catalysed by farnesyl diphosphate synthase: ispA.
Step 3: trans,trans-Farnesyl diphosphate + Isopentenyl diphosphate <=> Geranylgeranyl diphosphate. Reaction R02061. No gene is listed for this step.

Further reactions:
- trans-Anhydromevalonate 5-phosphate <=> Isopentenyl phosphate. trans-Anhydromevalonate 5-phosphate <=> Isopentenyl phosphate + CO2 (R12895, EC 4.1.1.126). Catalysed by flavin prenyltransferase: ubiX.
- 2-Phosphoglycolate <=> Glycolate. 2-Phosphoglycolate + H2O <=> Glycolate + Orthophosphate (R01334, EC 3.1.3.18). Catalysed by phosphoglycolate phosphatase: wNo_09500.
- Glycine <=> L-Serine. 5,10-Methylenetetrahydrofolate + Glycine + H2O <=> Tetrahydrofolate + L-Serine (R00945, EC 2.1.2.1). Catalysed by glycine hydroxymethyltransferase: glyA (wNo_04940).
- Glycine <=> Ammonia. Glycine + Tetrahydrofolate + NAD+ <=> 5,10-Methylenetetrahydrofolate + Ammonia + CO2 + NADH + H+ (R01221, EC 1.4.1.27). Catalysed by dihydrolipoyl dehydrogenase: lpdA1 (wNo_00330), lpdA2 (wNo_05260).
- Demethylmenaquinol <=> Menaquinol. Demethylmenaquinol + S-Adenosyl-L-methionine <=> Menaquinol + S-Adenosyl-L-homocysteine (R09736, EC 2.1.1.163). Catalysed by demethylmenaquinone methyltransferase / 2-methoxy-6-polyprenyl-1,4-benzoquinol methylase: ubiE.
- D-Mannose 6-phosphate <=> D-Mannose 1-phosphate (R01818, EC 5.4.2.8). Catalysed by phosphomannomutase: wNo_07920.
- Glycine <=> 5-Aminolevulinate. Succinyl-CoA + Glycine <=> 5-Aminolevulinate + CoA + CO2 (R00830, EC 2.3.1.37). Catalysed by 5-aminolevulinate synthase: hemA (wNo_04400).
- Anthraniloyl-CoA <=> 2-Methylquinolin-4-ol. Anthraniloyl-CoA + 2 Malonyl-CoA <=> 2-Methylquinolin-4-ol + 3 CO2 + 3 CoA (R12049, EC 2.3.1.-). Catalysed by acyl carrier protein: acpP (wNo_04190).
- L-Methionine <=> S-Adenosyl-L-methionine. Orthophosphate + Diphosphate + S-Adenosyl-L-methionine <=> ATP + L-Methionine + H2O (R00177, EC 2.5.1.6). Catalysed by S-adenosylmethionine synthetase: metK (wNo_08020).
- Ammonia <=> L-Glutamine. ATP + L-Glutamate + Ammonia <=> ADP + Orthophosphate + L-Glutamine (R00253, EC 6.3.1.2). Catalysed by glutamine synthetase: glnA (wNo_11390).
- L-Glutamine <=> Carbamoyl phosphate. 2 ATP + L-Glutamine + HCO3- + H2O <=> 2 ADP + Orthophosphate + L-Glutamate + Carbamoyl phosphate (R00575, EC 6.3.5.5). Catalysed by carbamoyl-phosphate synthase large subunit: carB (wNo_07130); carbamoyl-phosphate synthase small subunit: carA (wNo_08190).
- Phenylpyruvate <=> L-Phenylalanine. L-Phenylalanine + 2-Oxoglutarate <=> Phenylpyruvate + L-Glutamate (R00694, EC 2.6.1.1). Catalysed by aspartate aminotransferase: aspC (wNo_04980).
- L-Glutamate + L-Cysteine => gamma-L-Glutamyl-L-cysteine. ATP + L-Glutamate + L-Cysteine <=> ADP + Orthophosphate + gamma-L-Glutamyl-L-cysteine (R00894, EC 6.3.2.2). Catalysed by glutamate---cysteine ligase: wNo_04140.
- trans,trans-Farnesyl diphosphate <=> di-trans,poly-cis-Undecaprenyl diphosphate. trans,trans-Farnesyl diphosphate + 8 Isopentenyl diphosphate <=> di-trans,poly-cis-Undecaprenyl diphosphate + 8 Diphosphate (R06447, EC 2.5.1.31). Catalysed by undecaprenyl diphosphate synthase: uppS (wNo_00950).
- trans,trans-Farnesyl diphosphate <=> all-trans-Octaprenyl diphosphate. trans,trans-Farnesyl diphosphate + 5 Isopentenyl diphosphate <=> all-trans-Octaprenyl diphosphate + 5 Diphosphate (R09248, EC 2.5.1.90). Catalysed by octaprenyl-diphosphate synthase: ispB (wNo_01890).
- Acyl-carrier protein + Malonyl-CoA <=> Malonyl-[acyl-carrier protein]. Malonyl-CoA + Acyl-carrier protein <=> CoA + Malonyl-[acyl-carrier protein] (R01626, EC 2.3.1.39). Catalysed by [acyl-carrier-protein] S-malonyltransferase: fabD (wNo_02390).
- Malonyl-CoA <=> Dodecanoyl-[acyl-carrier protein]. Malonyl-CoA + Acetyl-CoA <=> Dodecanoyl-[acyl-carrier protein] (R11671). Catalysed by 3-oxoacyl-[acyl-carrier protein] reductase: fabG (wNo_08540); enoyl-[acyl-carrier protein] reductase I: fabI (wNo_00550); [acyl-carrier-protein] S-malonyltransferase: fabD.
- L-Aspartate <=> Oxaloacetate. L-Aspartate + 2-Oxoglutarate <=> Oxaloacetate + L-Glutamate (R00355, EC 2.6.1.1). Catalysed by aspartate aminotransferase: aspC.
- Glycerone phosphate <=> sn-Glycerol 1-phosphate. sn-Glycerol 1-phosphate + NAD+ <=> Glycerone phosphate + NADH + H+ (R05679, EC 1.1.1.261). Catalysed by glycerol-1-phosphate dehydrogenase [NAD(P)+]: wNo_03550.
- Glycerone phosphate <=> sn-Glycerol 1-phosphate. sn-Glycerol 1-phosphate + NADP+ <=> Glycerone phosphate + NADPH + H+ (R05680, EC 1.1.1.261). Catalysed by glycerol-1-phosphate dehydrogenase [NAD(P)+]: wNo_03550.
- Pyruvate <=> Acetyl-CoA. Pyruvate + CoA + NAD+ <=> Acetyl-CoA + CO2 + NADH + H+ (R00209, EC 1.2.1.104). Catalysed by pyruvate dehydrogenase E1 component subunit alpha: pdhA (wNo_00360); pyruvate dehydrogenase E1 component subunit beta: wNo_10880; dihydrolipoyl dehydrogenase: lpdA1, lpdA2; pyruvate dehydrogenase E2 component (dihydrolipoyllysine-residue acetyltransferase): wNo_04520.
- 4-Coumarate <=> 4-Hydroxystyrene. 4-Coumarate <=> 4-Hydroxystyrene + CO2 (R02952, EC 4.1.1.102). Catalysed by flavin prenyltransferase: ubiX.
- L-Tyrosine <=> 3-(4-Hydroxyphenyl)pyruvate. L-Tyrosine + 2-Oxoglutarate <=> 3-(4-Hydroxyphenyl)pyruvate + L-Glutamate (R00734, EC 2.6.1.1). Catalysed by aspartate aminotransferase: aspC.
- Dimethylallyl diphosphate <=> tRNA containing 6-isopentenyladenosine. Dimethylallyl diphosphate + tRNA adenine <=> Diphosphate + tRNA containing 6-isopentenyladenosine (R01122, EC 2.5.1.75). Catalysed by tRNA dimethylallyltransferase: miaA (wNo_09380).
- Dimethylallyl diphosphate <=> 1-Hydroxy-2-methyl-2-butenyl 4-diphosphate. Dimethylallyl diphosphate + 2 Oxidized ferredoxin + H2O <=> 1-Hydroxy-2-methyl-2-butenyl 4-diphosphate + 2 Reduced ferredoxin + 2 H+ (R08210, EC 1.17.7.4). Catalysed by 4-hydroxy-3-methylbut-2-en-1-yl diphosphate reductase: ispH.
- 2-Oxoglutarate <=> Succinyl-CoA. 2-Oxoglutarate + CoA + NAD+ <=> Succinyl-CoA + CO2 + NADH + H+ (R08549, EC 1.2.1.105). Catalysed by 2-oxoglutarate dehydrogenase E1 component: sucA (wNo_01850); dihydrolipoyl dehydrogenase: lpdA1, lpdA2; 2-oxoglutarate dehydrogenase E2 component (dihydrolipoamide succinyltransferase): sucB (wNo_00930).
- N-Acetyl-L-glutamate <=> N-Acetyl-L-glutamate 5-phosphate. ATP + N-Acetyl-L-glutamate <=> ADP + N-Acetyl-L-glutamate 5-phosphate (R02649, EC 2.7.2.8). Catalysed by acetylglutamate kinase: argB (wNo_09220).
- Uroporphyrinogen I <=> Coproporphyrinogen I. Uroporphyrinogen I <=> Coproporphyrinogen I + 4 CO2 (R04972, EC 4.1.1.37). Catalysed by uroporphyrinogen decarboxylase: hemE.
- Heme <=> Heme O. Heme + H2O + trans,trans-Farnesyl diphosphate <=> Heme O + Diphosphate (R07411, EC 2.5.1.141). Catalysed by heme o synthase: ctaB (wNo_00410).
- Heme O <=> Heme A. Heme O + H2O + 2 Acceptor <=> Heme A + 2 Reduced acceptor (R07412, EC 1.17.99.9). Catalysed by heme a synthase: ctaA (wNo_03150).
- 3-Phospho-D-glycerate <=> 3-Phospho-D-glyceroyl phosphate. ATP + 3-Phospho-D-glycerate <=> ADP + 3-Phospho-D-glyceroyl phosphate (R01512, EC 2.7.2.3). Catalysed by phosphoglycerate kinase: pgk (wNo_04930).
- L-Cystathionine <=> L-Homocysteine. L-Cystathionine + H2O <=> L-Homocysteine + Ammonia + Pyruvate (R01286, EC 4.4.1.13). Catalysed by cysteine-S-conjugate beta-lyase: metC (wNo_09360).
- 2-Phospho-D-glycerate <=> Phosphoenolpyruvate. 2-Phospho-D-glycerate <=> Phosphoenolpyruvate + H2O (R00658, EC 4.2.1.11). Catalysed by enolase 1/2/3: eno (wNo_09560).
- 2-Phospho-D-glycerate <=> 3-Phospho-D-glycerate (R01518, EC 5.4.2.12). Catalysed by 2,3-bisphosphoglycerate-independent phosphoglycerate mutase: pgm (wNo_02400).
- Ammonia <=> L-Glutamine. L-Glutamine + H2O <=> L-Glutamate + Ammonia (R00256, EC 3.5.1.2, 6.3.5.5). Catalysed by carbamoyl-phosphate synthase large subunit: carB; carbamoyl-phosphate synthase small subunit: carA; phosphoribosylformylglycinamidine synthase subunit PurQ / glutaminase: wNo_05360.
- L-Proline <=> (S)-1-Pyrroline-5-carboxylate. L-Proline + Quinone <=> (S)-1-Pyrroline-5-carboxylate + Hydroquinone (R01253, EC 1.5.5.2). Catalysed by RHH-type transcriptional regulator, proline utilization regulon repressor / proline dehydrogenase / delta 1-pyrroline-5-carboxylate dehydrogenase: putA (wNo_06480).
- CDP-diacylglycerol <=> Phosphatidylserine. CDP-diacylglycerol + L-Serine <=> CMP + Phosphatidylserine (R01800, EC 2.7.8.8). Catalysed by CDP-diacylglycerol---serine O-phosphatidyltransferase: wNo_07800.
- Phosphatidylserine <=> Phosphatidylethanolamine. Phosphatidylserine <=> Phosphatidylethanolamine + CO2 (R02055, EC 4.1.1.65). Catalysed by phosphatidylserine decarboxylase: psd (wNo_07810).
- Phosphatidate <=> CDP-diacylglycerol. CTP + Phosphatidate <=> Diphosphate + CDP-diacylglycerol (R01799, EC 2.7.7.41). Catalysed by phosphatidate cytidylyltransferase: cdsA (wNo_00960).
- Phosphatidate <=> 1-Acyl-sn-glycerol 3-phosphate. Phosphatidate + CoA <=> 1-Acyl-sn-glycerol 3-phosphate + Acyl-CoA (R02241, EC 2.3.1.51). Catalysed by 1-acyl-sn-glycerol-3-phosphate acyltransferase: wNo_06770.
- 1,2-Diacyl-sn-glycerol <=> Phosphatidate. ATP + 1,2-Diacyl-sn-glycerol <=> ADP + Phosphatidate (R02240, EC 2.7.1.107). Catalysed by diacylglycerol kinase (ATP): dgkA (wNo_07140).
- ADP <=> ATP. ATP + NDP <=> ADP + Nucleoside triphosphate (R00331, EC 2.7.4.6). Catalysed by nucleoside-diphosphate kinase: ndk (wNo_04090).
- sn-Glycerol 3-phosphate <=> Glycerone phosphate. sn-Glycerol 3-phosphate + NAD+ <=> Glycerone phosphate + NADH + H+ (R00842, EC 1.1.1.94). Catalysed by glycerol-3-phosphate dehydrogenase (NAD(P)+): gpsA (wNo_02860).
- sn-Glycerol 3-phosphate <=> Glycerone phosphate. sn-Glycerol 3-phosphate + NADP+ <=> Glycerone phosphate + NADPH + H+ (R00844, EC 1.1.1.94). Catalysed by glycerol-3-phosphate dehydrogenase (NAD(P)+): gpsA.
- sn-Glycerol 3-phosphate <=> 1-Acyl-sn-glycerol 3-phosphate. Acyl phosphate + sn-Glycerol 3-phosphate <=> 1-Acyl-sn-glycerol 3-phosphate + Orthophosphate (R12241, EC 2.3.1.275). Catalysed by acyl phosphate:glycerol-3-phosphate acyltransferase: plsY (wNo_07770).
- D-Ribulose 5-phosphate <=> D-Xylulose 5-phosphate (R01529, EC 5.1.3.1). Catalysed by ribulose-phosphate 3-epimerase: rpe (wNo_04900).
- 2-Polyprenyl-6-methoxyphenol <=> 2-Polyprenyl-6-methoxy-1,4-benzoquinone. 2-Polyprenyl-6-methoxyphenol + Oxygen <=> 2-Polyprenyl-6-methoxy-1,4-benzoquinone + H2O (R08773, EC 1.14.13.-). Catalysed by 2-octaprenyl-6-methoxyphenol hydroxylase: ubiH.
- 2-Polyprenyl-6-methoxy-1,4-benzoquinone <=> 2-Polyprenyl-3-methyl-6-methoxy-1,4-benzoquinone. 2-Polyprenyl-6-methoxy-1,4-benzoquinone + S-Adenosyl-L-methionine <=> 2-Polyprenyl-3-methyl-6-methoxy-1,4-benzoquinone + S-Adenosyl-L-homocysteine (R08774). Catalysed by demethylmenaquinone methyltransferase / 2-methoxy-6-polyprenyl-1,4-benzoquinol methylase: ubiE.
- 2-Polyprenyl-3-methyl-6-methoxy-1,4-benzoquinone <=> 2-Polyprenyl-3-methyl-5-hydroxy-6-methoxy-1,4-benzoquinone. 2-Polyprenyl-3-methyl-6-methoxy-1,4-benzoquinone + Reduced acceptor + Oxygen <=> 2-Polyprenyl-3-methyl-5-hydroxy-6-methoxy-1,4-benzoquinone + Acceptor + H2O (R08775, EC 1.14.13.-). Catalysed by 3-demethoxyubiquinol 3-hydroxylase: wNo_06050.
- D-Fructose 1,6-bisphosphate <=> Glycerone phosphate + D-Glyceraldehyde 3-phosphate (R01068, EC 4.1.2.13). Catalysed by fructose-bisphosphate aldolase, class I: fba (wNo_06390).
- D-Glyceraldehyde 3-phosphate <=> Glycerone phosphate (R01015, EC 5.3.1.1). Catalysed by triosephosphate isomerase (TIM): tpiA (wNo_01970).
- D-Glyceraldehyde 3-phosphate <=> 3-Phospho-D-glyceroyl phosphate. D-Glyceraldehyde 3-phosphate + Orthophosphate + NAD+ <=> 3-Phospho-D-glyceroyl phosphate + NADH + H+ (R01061, EC 1.2.1.12). Catalysed by glyceraldehyde 3-phosphate dehydrogenase (phosphorylating): gap (wNo_09940).
- D-Glyceraldehyde 3-phosphate + D-Fructose 6-phosphate <=> D-Erythrose 4-phosphate + D-Xylulose 5-phosphate. D-Fructose 6-phosphate + D-Glyceraldehyde 3-phosphate <=> D-Erythrose 4-phosphate + D-Xylulose 5-phosphate (R01067, EC 2.2.1.1). Catalysed by transketolase: tkt (wNo_11070).
- D-Glyceraldehyde 3-phosphate + Sedoheptulose 7-phosphate <=> D-Xylulose 5-phosphate + D-Ribose 5-phosphate. Sedoheptulose 7-phosphate + D-Glyceraldehyde 3-phosphate <=> D-Ribose 5-phosphate + D-Xylulose 5-phosphate (R01641, EC 2.2.1.1). Catalysed by transketolase: tkt.
- D-Ribose 5-phosphate <=> 5-Phospho-alpha-D-ribose 1-diphosphate. ATP + D-Ribose 5-phosphate <=> AMP + 5-Phospho-alpha-D-ribose 1-diphosphate (R01049, EC 2.7.6.1). Catalysed by ribose-phosphate pyrophosphokinase: prsA (wNo_11080).
- D-Glyceraldehyde 3-phosphate + Sedoheptulose 7-phosphate <=> D-Erythrose 4-phosphate + D-Fructose 6-phosphate. Sedoheptulose 7-phosphate + D-Glyceraldehyde 3-phosphate <=> D-Erythrose 4-phosphate + D-Fructose 6-phosphate (R08575, EC 2.2.1.2). Catalysed by transaldolase: wNo_08170.
- D-Fructose 6-phosphate <=> D-Fructose 1,6-bisphosphate. D-Fructose 1,6-bisphosphate + H2O <=> D-Fructose 6-phosphate + Orthophosphate (R00762, EC 3.1.3.11). Catalysed by fructose-1,6-bisphosphatase II: glpX (wNo_00500).
- 2-Oxoadipate <=> Glutaryl-CoA. 2-Oxoadipate + CoA + NAD+ <=> Glutaryl-CoA + CO2 + NADH + H+ (R01933, EC 1.2.1.-). Catalysed by dihydrolipoyl dehydrogenase: lpdA1, lpdA2; 2-oxoglutarate dehydrogenase E2 component (dihydrolipoamide succinyltransferase): sucB.
- Propanoyl-CoA <=> (S)-Methylmalonyl-CoA. ATP + Propanoyl-CoA + HCO3- <=> ADP + Orthophosphate + (S)-Methylmalonyl-CoA (R01859, EC 6.4.1.3). Catalysed by propionyl-CoA carboxylase alpha subunit: pccA (wNo_03140); propionyl-CoA carboxylase beta subunit: pccB (wNo_05310).
- Isocitrate <=> Oxalosuccinate. Isocitrate + NADP+ <=> Oxalosuccinate + NADPH + H+ (R01899, EC 1.1.1.42). Catalysed by isocitrate dehydrogenase: wNo_02520.
- Oxalosuccinate <=> 2-Oxoglutarate. Oxalosuccinate <=> 2-Oxoglutarate + CO2 (R00268, EC 1.1.1.42). Catalysed by isocitrate dehydrogenase: wNo_02520.
- (S)-Malate <=> Fumarate. (S)-Malate <=> Fumarate + H2O (R01082, EC 4.2.1.2). Catalysed by fumarate hydratase, class II: fumC (wNo_11170).
- 1D-myo-Inositol 3-phosphate <=> myo-Inositol. 1D-myo-Inositol 3-phosphate + H2O <=> myo-Inositol + Orthophosphate (R01187, EC 3.1.3.25). Catalysed by myo-inositol-1(or 4)-monophosphatase: wNo_04410.
- Succinate <=> Succinyl-CoA. ATP + Succinate + CoA <=> ADP + Orthophosphate + Succinyl-CoA (R00405, EC 6.2.1.5). Catalysed by succinyl-CoA synthetase alpha subunit: sucD (wNo_05670); succinyl-CoA synthetase beta subunit: sucC (wNo_05660).
- Succinate <=> Fumarate. Quinone + Succinate <=> Hydroquinone + Fumarate (R02164, EC 1.3.5.1). Catalysed by succinate dehydrogenase flavoprotein subunit: sdhA (wNo_02290); succinate dehydrogenase iron-sulfur subunit: sdhB (wNo_02820); succinate dehydrogenase cytochrome b subunit: sdhC (wNo_06260); succinate dehydrogenase membrane anchor subunit: sdhD (wNo_06270).
- L-Threonine <=> Glycine. L-Threonine <=> Glycine + Acetaldehyde (R00751, EC 4.1.2.48). Catalysed by threonine aldolase: wNo_02030, wNo_02040.
- Fe-coproporphyrin III <=> Coproporphyrin III. Fe-coproporphyrin III + 2 H+ <=> Coproporphyrin III + Fe2+ (R11329, EC 4.99.1.9). Catalysed by protoporphyrin/coproporphyrin ferrochelatase: hemH.
- Aminofructose 6-phosphate <=> Iminoerythrose 4-phosphate. Aminofructose 6-phosphate + D-Ribose 5-phosphate <=> Iminoerythrose 4-phosphate + Sedoheptulose 7-phosphate (R06590, EC 2.2.1.1). Catalysed by transketolase: tkt.
- AMP <=> ADP. ATP + AMP <=> 2 ADP (R00127, EC 2.7.4.3). Catalysed by adenylate kinase: adk (wNo_08420).
- IMP <=> 1-(5'-Phosphoribosyl)-5-formamido-4-imidazolecarboxamide. IMP + H2O <=> 1-(5'-Phosphoribosyl)-5-formamido-4-imidazolecarboxamide (R01127, EC 3.5.4.10). Catalysed by phosphoribosylaminoimidazolecarboxamide formyltransferase / IMP cyclohydrolase: purH (wNo_02490).
- IMP <=> Xanthosine 5'-phosphate. IMP + NAD+ + H2O <=> Xanthosine 5'-phosphate + NADH + H+ (R01130, EC 1.1.1.205). Catalysed by IMP dehydrogenase: guaB (wNo_01950).
- Xanthosine 5'-phosphate <=> Xanthosine. Xanthosine 5'-phosphate + H2O <=> Xanthosine + Orthophosphate (R02719, EC 3.1.3.5). Catalysed by 5'/3'-nucleotidase: surE (wNo_03880).
- 5-Phosphoribosylamine <=> 5-Phospho-alpha-D-ribose 1-diphosphate. 5-Phosphoribosylamine + Diphosphate + L-Glutamate <=> L-Glutamine + 5-Phospho-alpha-D-ribose 1-diphosphate + H2O (R01072, EC 2.4.2.14). Catalysed by amidophosphoribosyltransferase: purF (wNo_07090).
- Apo-[acyl-carrier protein] <=> Acyl-carrier protein. CoA + Apo-[acyl-carrier protein] <=> Adenosine 3',5'-bisphosphate + Acyl-carrier protein (R01625, EC 2.7.8.7). Catalysed by holo-[acyl-carrier protein] synthase: acpS (wNo_00140).
- N-Acetylornithine <=> N-Acetyl-L-glutamate 5-semialdehyde. N-Acetylornithine + 2-Oxoglutarate <=> N-Acetyl-L-glutamate 5-semialdehyde + L-Glutamate (R02283, EC 2.6.1.11). Catalysed by acetylornithine/N-succinyldiaminopimelate aminotransferase: argD1 (wNo_04080), argD2 (wNo_04450).
- 5-Phosphoribosylamine <=> 5'-Phosphoribosylglycinamide. ATP + 5-Phosphoribosylamine + Glycine <=> ADP + Orthophosphate + 5'-Phosphoribosylglycinamide (R04144, EC 6.3.4.13). Catalysed by phosphoribosylamine---glycine ligase: purD (wNo_02540).
- 5'-Phosphoribosylglycinamide <=> 5'-Phosphoribosyl-N-formylglycinamide. 10-Formyltetrahydrofolate + 5'-Phosphoribosylglycinamide <=> Tetrahydrofolate + 5'-Phosphoribosyl-N-formylglycinamide (R04325, EC 2.1.2.2). Catalysed by phosphoribosylglycinamide formyltransferase 1: wNo_01700.
- 5'-Phosphoribosyl-N-formylglycinamide <=> 2-(Formamido)-N1-(5'-phosphoribosyl)acetamidine. ATP + 5'-Phosphoribosyl-N-formylglycinamide + L-Glutamine + H2O <=> ADP + Orthophosphate + 2-(Formamido)-N1-(5'-phosphoribosyl)acetamidine + L-Glutamate (R04463, EC 6.3.5.3). Catalysed by phosphoribosylformylglycinamidine synthase subunit PurQ / glutaminase: wNo_05360; phosphoribosylformylglycinamidine synthase subunit PurSL: wNo_11140.
- 2-(Formamido)-N1-(5'-phosphoribosyl)acetamidine <=> Aminoimidazole ribotide. ATP + 2-(Formamido)-N1-(5'-phosphoribosyl)acetamidine <=> ADP + Orthophosphate + Aminoimidazole ribotide (R04208, EC 6.3.3.1). Catalysed by phosphoribosylformylglycinamidine cyclo-ligase: purM (wNo_05410).
- Aminoimidazole ribotide <=> 5-Carboxyamino-1-(5-phospho-D-ribosyl)imidazole. ATP + Aminoimidazole ribotide + HCO3- <=> ADP + Orthophosphate + 5-Carboxyamino-1-(5-phospho-D-ribosyl)imidazole (R07404, EC 6.3.4.18). Catalysed by 5-(carboxyamino)imidazole ribonucleotide synthase: purK (wNo_03820).
- 5-Carboxyamino-1-(5-phospho-D-ribosyl)imidazole <=> 1-(5-Phospho-D-ribosyl)-5-amino-4-imidazolecarboxylate (R07405, EC 5.4.99.18). Catalysed by 5-(carboxyamino)imidazole ribonucleotide mutase: purE (wNo_06150).
- 1-(5-Phospho-D-ribosyl)-5-amino-4-imidazolecarboxylate <=> 1-(5'-Phosphoribosyl)-5-amino-4-(N-succinocarboxamide)-imidazole. ATP + 1-(5-Phospho-D-ribosyl)-5-amino-4-imidazolecarboxylate + L-Aspartate <=> ADP + Orthophosphate + 1-(5'-Phosphoribosyl)-5-amino-4-(N-succinocarboxamide)-imidazole (R04591, EC 6.3.2.6). Catalysed by phosphoribosylaminoimidazole-succinocarboxamide synthase: purC (wNo_05400).
- 1-(5'-Phosphoribosyl)-5-amino-4-(N-succinocarboxamide)-imidazole <=> 1-(5'-Phosphoribosyl)-5-amino-4-imidazolecarboxamide. 1-(5'-Phosphoribosyl)-5-amino-4-(N-succinocarboxamide)-imidazole <=> Fumarate + 1-(5'-Phosphoribosyl)-5-amino-4-imidazolecarboxamide (R04559, EC 4.3.2.2). Catalysed by adenylosuccinate lyase: purB (wNo_03540).
- 1-(5'-Phosphoribosyl)-5-amino-4-imidazolecarboxamide <=> 1-(5'-Phosphoribosyl)-5-formamido-4-imidazolecarboxamide. 10-Formyltetrahydrofolate + 1-(5'-Phosphoribosyl)-5-amino-4-imidazolecarboxamide <=> Tetrahydrofolate + 1-(5'-Phosphoribosyl)-5-formamido-4-imidazolecarboxamide (R04560, EC 2.1.2.3). Catalysed by phosphoribosylaminoimidazolecarboxamide formyltransferase / IMP cyclohydrolase: purH.
- 2-Octaprenyl-6-methoxy-1,4-benzoquinone <=> 2-Octaprenyl-3-methyl-6-methoxy-1,4-benzoquinone. 2-Octaprenyl-6-methoxy-1,4-benzoquinone + S-Adenosyl-L-methionine <=> 2-Octaprenyl-3-methyl-6-methoxy-1,4-benzoquinone + S-Adenosyl-L-homocysteine (R04990). Catalysed by demethylmenaquinone methyltransferase / 2-methoxy-6-polyprenyl-1,4-benzoquinol methylase: ubiE.
- 2-Octaprenyl-3-methyl-5-hydroxy-6-methoxy-1,4-benzoquinone <=> Ubiquinone-8. 2-Octaprenyl-3-methyl-5-hydroxy-6-methoxy-1,4-benzoquinone + S-Adenosyl-L-methionine <=> Ubiquinone-8 + S-Adenosyl-L-homocysteine (R05614, EC 2.1.1.64). Catalysed by 2-polyprenyl-6-hydroxyphenyl methylase / 3-demethylubiquinone-9 3-methyltransferase: wNo_09740.
- Enzyme N6-(dihydrolipoyl)lysine + NAD+ <=> Enzyme N6-(lipoyl)lysine + NADH + H+ (R07618, EC 1.8.1.4). Catalysed by dihydrolipoyl dehydrogenase: lpdA1, lpdA2.

Other genes on the map:
- ppdK (wNo_08570): Pyruvate phosphate dikinase [K01006; EC 2.7.9.1]
- plsX (wNo_07520): Phosphate acyltransferase [K03621; EC 2.3.1.274]

Related pathways:
- Glycolysis / Gluconeogenesis; Citrate cycle (TCA cycle); Pentose phosphate pathway; Mycolic acid biosynthesis; Ubiquinone and other terpenoid-quinone biosynthesis; Arginine biosynthesis; Purine metabolism; Alanine, aspartate and glutamate metabolism; Glycine, serine and threonine metabolism; Monobactam biosynthesis; Cysteine and methionine metabolism; Valine, leucine and isoleucine degradation; Lysine biosynthesis; Phenylalanine, tyrosine and tryptophan biosynthesis; Starch and sucrose metabolism; Glycerophospholipid metabolism; Glyoxylate and dicarboxylate metabolism; Riboflavin metabolism; Pantothenate and CoA biosynthesis; Porphyrin metabolism; Terpenoid backbone biosynthesis
